One subsystem of EMBL GEMs Eubacterium ventriosum ATCC 27560, a genome-scale metabolic model of Eubacterium ventriosum ATCC 27560: 3 reactions and 4 genes.
The model file names no subsystems; reactions are grouped by the subsystem or pathway that their identifiers have in BiGG, VMH, KEGG or MetaCyc, so a group may be only a fragment of its pathway.

1. Murein D,D-carboxypeptidase (murein5p3p) (periplasm), EC 3.4.16.4
   H2O + Two linked disacharide pentapeptide and tripeptide murein units (uncrosslinked, middle of chain) -> D-Alanine + Two linked disacharide tetrapeptide and tripeptide murein units (uncrosslinked, middle of chain)  (periplasm)
   Genes: NQ558_RS01335 [WP_005362454_1]

2. Murein polymerizing transglycosylase
   2 Undecaprenyl-diphospho-N-acetylmuramoyl-(N-acetylglucosamine)-L-ala-D-glu-meso-2,6-diaminopimeloyl-D-ala-D-ala [cytosol] -> 2 H+ [cytosol] + 2 Undecaprenyl diphosphate [cytosol] + Two linked disacharide pentapeptide murein units (uncrosslinked, middle of chain) [periplasm]
   Genes: NQ558_RS06775 [WP_005363735_1] or WP_084812542.1

3. Murein crosslinking transpeptidase 1B:(A2pm->A2pm) (periplasm)
   Two linked disacharide pentapeptide murein units (uncrosslinked, middle of chain) -> D-Alanyl-D-alanine + Two disacharide linked murein units, pentapeptide corsslinked tripeptide (A2pm->A2pm) (middle of chain)  (periplasm)
   Genes: NQ558_RS08580 [WP_005362645_1]

Genes: NQ558_RS08580, NQ558_RS01335, NQ558_RS06775, WP_084812542.1

Subsystem: Murein Biosynthesis